Nucleotide Salvage Pathway in Saccharomyces cerevisiae S288C
Subsystem of Results_151006_Anaerobic_0.25_iMM904_NADcorrected_1127_FTHFLm_g_m_n_c (tlawrence3/Tasmanian-Devil), a genome-scale metabolic model of Saccharomyces cerevisiae S288C. It holds 35 reactions and 12 genes.
The model file names no subsystems; reactions are grouped by the subsystem or pathway that their identifiers have in BiGG, VMH, KEGG or MetaCyc, so a group may be only a fragment of its pathway.

1. Adentylate kinase (ITP) (R_ADK4)
   ITP <-> IDP  (cytosol)
   Genes: ADK1 [YDR226W]

2. CMP nucleosidase (R_CMPN), EC 3.2.2.10
   CMP -> Cytosine + alpha D Ribose 5 phosphate  (cytosol)

3. Cytosine deaminase (R_CSND), EC 3.5.4.1
   Cytosine -> Uracil  (cytosol)
   Genes: FCY1 [YPR062W]

4. Deoxyuridine phosphorylase (R_DURIPP), EC 2.4.2.1, 2.4.2.2, 2.4.2.3
   Deoxyuridine <-> 2 Deoxy D ribose 1 phosphate + Uracil  (cytosol)
   Genes: PNP1 [YLR209C]

5. Purine-nucleoside phosphorylase (Deoxyguanosine) (R_PUNP4), EC 2.4.2.1, 2.4.2.4
   Deoxyguanosine <-> 2 Deoxy D ribose 1 phosphate + Guanine  (cytosol)
   Genes: PNP1 [YLR209C]

6. Thymidine phosphorylase (R_TMDPP), EC 2.4.2.2, 2.4.2.4
   Thymidine <-> 2 Deoxy D ribose 1 phosphate + Thymine  (cytosol)
   Genes: PNP1 [YLR209C]

7. Guanine phosphoribosyltransferase (R_GUAPRT), EC 2.4.2.22, 2.4.2.7, 2.4.2.8
   Guanine + 5 Phospho alpha D ribose 1 diphosphate -> GMP  (cytosol)
   Genes: HPT1 [YDR399W]

8. 5'-nucleotidase (dGMP) (R_NTD8), EC 3.1.3.5, 3.1.3.89
   GMP -> Deoxyguanosine  (cytosol)

9. 5'-nucleotidase (GMP) (R_NTD9), EC 3.1.3.5
   GMP -> Guanosine  (cytosol)

10. Guanosine kinase (R_GSNK), EC 2.7.1.73
   Guanosine -> GMP  (cytosol)

11. Purine-nucleoside phosphorylase (Guanosine) (R_PUNP3), EC 2.4.2.1, 2.4.2.15
   Guanosine <-> Guanine + alpha D Ribose 1 phosphate  (cytosol)
   Genes: PNP1 [YLR209C]

12. Purine-nucleoside phosphorylase (Adenosine) (R_PUNP1), EC 2.4.2.1
   Adenosine <-> Adenine + alpha D Ribose 1 phosphate  (cytosol)
   Genes: PNP1 [YLR209C]

13. Purine-nucleoside phosphorylase (Inosine) (R_PUNP5), EC 2.4.2.1, 2.4.2.15
   Inosine <-> Hypoxanthine + alpha D Ribose 1 phosphate  (cytosol)
   Genes: PNP1 [YLR209C]

14. Hypoxanthine phosphoribosyltransferase (Hypoxanthine) (R_HXPRT), EC 2.4.2.8
   Hypoxanthine + 5 Phospho alpha D ribose 1 diphosphate -> IMP  (cytosol)
   Genes: HPT1 [YDR399W]

15. 5'-nucleotidase (IMP) (R_NTD11), EC 3.1.3.5, 3.1.3.99
   IMP -> Inosine  (cytosol)
   Genes: ISN1 [YOR155C]

16. Insosine kinase (R_INSK), EC 2.7.1.73
   Inosine -> IMP  (cytosol)

17. Pyrimidine-nucleoside phosphorylase (uracil) (R_PYNP2r), EC 2.4.2.2, 2.4.2.3
   Uridine <-> alpha D Ribose 1 phosphate + Uracil  (cytosol)

18. 5'-nucleotidase (XMP) (R_NTD10), EC 3.1.3.5
   Xanthosine 5 phosphate -> Xanthosine  (cytosol)

19. 5'-nucleotidase (dCMP) (R_NTD3), EC 3.1.3.5, 3.1.3.89
   CMP -> Deoxycytidine  (cytosol)

20. 5'-nucleotidase (dAMP) (R_NTD6), EC 3.1.3.5, 3.1.3.89
   AMP -> Deoxyadenosine  (cytosol)

21. 5'-nucleotidase (AMP) (R_NTD7), EC 3.1.3.5
   AMP -> Adenosine  (cytosol)

22. Adenosine kinase (R_ADNK1), EC 2.7.1.20, 2.7.1.74
   Adenosine -> AMP  (cytosol)
   Genes: ADO1 [YJR105W]

23. Ribonucleoside-diphosphate reductase (ADP) (R_RNDR1), EC 1.17.4.1
   Reduced_thioredoxin -> Oxidized_thioredoxin  (cytosol)
   Genes: ((RNR3 [YIL066C] and RNR2 [YJL026W]) and TRX1 [YLR043C]) or ((RNR3 [YIL066C] and RNR2 [YJL026W]) and TRX2 [YGR209C]) or ((RNR1 [YER070W] and RNR2 [YJL026W]) and TRX1 [YLR043C]) or ((RNR1 [YER070W] and RNR2 [YJL026W]) and TRX2 [YGR209C])

24. Ribonucleoside-diphosphate reductase (GDP) (R_RNDR2), EC 1.17.4.1
   Reduced_thioredoxin -> Oxidized_thioredoxin  (cytosol)
   Genes: ((RNR1 [YER070W] and RNR2 [YJL026W]) and TRX1 [YLR043C]) or ((RNR1 [YER070W] and RNR2 [YJL026W]) and TRX2 [YGR209C])

25. Ribonucleoside-diphosphate reductase (CDP) (R_RNDR3), EC 1.17.4.1
   Reduced_thioredoxin -> Oxidized_thioredoxin  (cytosol)
   Genes: ((RNR1 [YER070W] and RNR2 [YJL026W]) and TRX1 [YLR043C]) or ((RNR1 [YER070W] and RNR2 [YJL026W]) and TRX2 [YGR209C])

26. Ribonucleoside-diphosphate reductase (UDP) (R_RNDR4), EC 1.17.4.1
   Reduced_thioredoxin -> Oxidized_thioredoxin  (cytosol)
   Genes: ((RNR1 [YER070W] and RNR2 [YJL026W]) and TRX1 [YLR043C]) or ((RNR1 [YER070W] and RNR2 [YJL026W]) and TRX2 [YGR209C])

27. Ribonucleoside triphosphate reductase  ATP (R_RNTR1), EC 1.17.4.2
   Reduced_thioredoxin -> Oxidized_thioredoxin  (cytosol)
   Genes: TRX1 [YLR043C] or TRX2 [YGR209C]

28. Ribonucleoside triphosphate reductase  GTP (R_RNTR2), EC 1.17.4.2
   Reduced_thioredoxin -> Oxidized_thioredoxin  (cytosol)
   Genes: TRX1 [YLR043C] or TRX2 [YGR209C]

29. Ribonucleoside triphosphate reductase  CTP (R_RNTR3), EC 1.17.4.2
   Reduced_thioredoxin -> Oxidized_thioredoxin  (cytosol)
   Genes: TRX2 [YGR209C] or TRX1 [YLR043C]

30. Ribonucleoside triphosphate reductase  UTP (R_RNTR4), EC 1.17.4.2
   Reduced_thioredoxin -> Oxidized_thioredoxin  (cytosol)
   Genes: TRX1 [YLR043C] or TRX2 [YGR209C]

31. Deoxyuridine kinase (ATP:Deoxyuridine) (R_DURIK1), EC 2.7.1.145, 2.7.1.21
   Deoxyuridine -> UMP  (cytosol)

32. 5'-nucleotidase (dUMP) (R_NTD1), EC 3.1.3.5, 3.1.3.89
   UMP -> Deoxyuridine  (cytosol)

33. Thymidylate synthase (R_TMDS), EC 2.1.1.45
   5 10 Methylenetetrahydrofolate + UMP -> 7 8 Dihydrofolate + dTMP  (cytosol)
   Genes: CDC21 [YOR074C]

34. 5'-nucleotidase (dTMP) (R_NTD5), EC 3.1.3.35, 3.1.3.5, 3.1.3.89
   dTMP -> Thymidine  (cytosol)

35. Thymidine kinase (ATP:thymidine) (R_TMDK1), EC 2.7.1.145, 2.7.1.21
   Thymidine -> dTMP  (cytosol)